Phenylalanine metabolism in Escherichia coli OR:K5:H- (strain ABU 83972)
Subsystem of Path2Models BMID000000142341, a genome-scale metabolic model of Escherichia coli OR:K5:H- (strain ABU 83972). It holds 18 reactions and 22 genes.
The model assigns no subsystems; reactions are grouped by the KEGG pathway of their KEGG reaction, so a group may be only a fragment of its pathway. Arrows are two-way because the pipeline did not curate directions.

- 2-oxoglutarate + L-phenylalanine <-> keto-phenylpyruvate + L-glutamate in the intracellular. L-Phenylalanine:2-oxoglutarate aminotransferase (EC 2.6.1.1, 2.6.1.24, 2.6.1.42, 2.6.1.5, 2.6.1.57, 2.6.1.58, 2.6.1.60, 2.6.1.7, 2.6.1.9), encoded by ECABU_c45850 or ECABU_c23490 or MetaCyc_GI9N_947_MONOMER or MetaCyc_GI9N_4463_MONOMER. KEGG R00694.
- H2O + D-phenylalanine zwitterion + an oxidized electron acceptor <-> NH4(+) + keto-phenylpyruvate + AH2 in the intracellular. D-phenylalanine:acceptor oxidoreductase (deaminating) (EC 1.4.99.1), encoded by ECABU_c14550. KEGG R01374.
- H(+) + H2O + 2-phenylacetamide <-> H(+) + NH4(+) + phenylacetate in the intracellular. 2-phenylacetamide amidohydrolase (EC 3.5.1.4), encoded by ECABU_c22690. KEGG R02540.
- H2O + NAD(+) + L-phenylalanine <-> H(+) + NADH(2-) + NH4(+) + keto-phenylpyruvate in the intracellular. L-phenylalanine:NAD+ oxidoreductase (deaminating) (EC 1.4.1.20, 1.4.1.9), encoded by ECABU_c23490 or ECABU_c45850. KEGG R00688.
- H(+) + NADH(2-) + 3-oxoadipyl-CoA(5-) <-> 3-hydroxyadipyl-CoA + NAD(+) in the intracellular. (S)-3-hydroxyacyl-CoA:NAD+ oxidoreductase (EC 1.1.1.157, 1.1.1.35), encoded by ECABU_c22780 or ECABU_c26730 or ECABU_c43480 or MetaCyc_GI9N_4233_MONOMER. KEGG R06941.
- H2O + 2,3-didehydroadipoyl-CoA <-> 3-hydroxyadipyl-CoA in the intracellular. (3S)-3-hydroxyacyl-CoA hydro-lyase (EC 4.2.1.17), encoded by ECABU_c26730 or ECABU_c43480. KEGG R06942.
- H(+) + NADH(2-) + acetyl-CoA(4-) <-> CoA + acetaldehyde + NAD(+) in the intracellular. acetaldehyde:NAD+ oxidoreductase (CoA-acetylating) (EC 1.2.1.10), encoded by ECABU_c15220 or ECABU_c27650 or MetaCyc_GI9N_3920_MONOMER. KEGG R00228.
- H(+) + NADH(2-) + phenylacetaldehyde <-> 2-phenylethanol + NAD(+) in the intracellular. Phenylethylalcohol:NAD+ oxidoreductase (EC 1.1.1.1, 1.1.1.90), encoded by MetaCyc_GI9N_430_MONOMER or MetaCyc_GI9N_709_MONOMER or MetaCyc_GI9N_1488_MONOMER or MetaCyc_GI9N_3922_MONOMER or MetaCyc_GI9N_4268_MONOMER. KEGG R02611.
- H2O + dioxygen + L-phenylalanine <-> NH4(+) + keto-phenylpyruvate + hydrogen peroxide in the intracellular. L-Phenylalanine:oxygen oxidoreductase (deaminating) (EC 1.4.3.2), encoded by ECABU_c23490 or ECABU_c45850. KEGG R00689.
- pyruvate + L-phenylalanine <-> keto-phenylpyruvate + L-alanine zwitterion in the intracellular. L-phenylalanine:pyruvate aminotransferase (EC 2.6.1.58), encoded by ECABU_c23490 or ECABU_c45850. KEGG R00692.
- diphosphate(3-) + AMP + phenylacetyl-CoA(4-) <-> CoA + ATP + phenylacetate in the intracellular. Phenylacetate:CoA ligase (EC 6.2.1.-, 6.2.1.30), no gene assigned. KEGG R02539.
- benzoate + glycine <-> N-benzoylglycine + H2O in the intracellular. N-Benzoylglycine amidohydrolase (EC 3.5.1.32), encoded by ECABU_c44760 or MetaCyc_GI9N_4359_MONOMER. KEGG R01424.
- CoA + 3-oxoadipyl-CoA(5-) <-> acetyl-CoA(4-) + succinyl-CoA(5-) in the intracellular. Succinyl-CoA:acetyl-CoA C-acyltransferase (EC 2.3.1.-, 2.3.1.16, 2.3.1.174), encoded by ECABU_c26740. KEGG R00829.
- H2O + oxepin-CoA <-> 3-oxo-5,6-dehydrosuberyl-CoA semialdehyde in the intracellular. 2-oxepin-2(3H)-ylideneacetyl-CoA hydrolyase (EC 3.7.1.16), no gene assigned. KEGG R09836.
- H2O + 3-oxo-5,6-dehydrosuberyl-CoA semialdehyde + NADP(+) <-> 2 H(+) + 3-oxo-5,6-dehydrosuberyl-CoA + NADPH in the intracellular. 3-oxo-5,6-dehydrosuberyl-CoA semialdehyde:NADP+ oxidoreductase (EC 1.17.1.7), no gene assigned. KEGG R09820.
- oxepin-CoA <-> 2-(1,2-epoxy-1,2-dihydrophenyl)acetyl-CoA in the intracellular. 2-(1,2-epoxy-1,2-dihydrophenyl)acetyl-CoA isomerase (EC 5.3.3.18), no gene assigned. KEGG R09837.
- H2O + 2-(1,2-epoxy-1,2-dihydrophenyl)acetyl-CoA + NADP(+) <-> H(+) + dioxygen + phenylacetyl-CoA(4-) + NADPH in the intracellular. phenylacetyl-CoA:oxygen oxidoreductase (1,2-epoxidizing) (EC 1.14.13.149), no gene assigned. KEGG R09838.
- dioxygen + L-phenylalanine <-> CO(2) + 2-phenylacetamide in the intracellular. L-Phenylalanine:oxygen 2-oxidoreductase (decarboxylating) (EC 1.11.1.21, 1.11.1.7), encoded by ECABU_c44540. KEGG R00698.